One subsystem of 2014_06_19_atp_synthase_only (marichards/methanococcus), a genome-scale metabolic model of an organism or community that the file does not name: 28 reactions and 24 genes.
The model file names no subsystems; reactions are grouped by the subsystem or pathway that their identifiers have in BiGG, VMH, KEGG or MetaCyc, so a group may be only a fragment of its pathway.

reaction | equation | compartment | EC | gene rule | PMID
ATP:nucleoside-diphosphate phosphatransferase | ATP + dUDP <-> ADP + dUTP | cytosol | 2.7.4.6 | mmp0283 | -
dUTP nucleotidohydrolase | H2O + dUTP -> PPi + dUMP | cytosol | 3.6.1.19, 3.6.1.23 | mmp1075 | -
5,10-Methylenetetrahydrofolate:dUMP C-methyltransferase | dUMP + 5-10-Methylenetetrahydrofolate -> dTMP + Dihydrofolate | cytosol | 2.1.1.45 | mmp01379 or mmp0986 | -
ATP:dTMP phosphotransferase | ATP + dTMP <-> ADP + dTDP | cytosol | 2.7.4.12, 2.7.4.13, 2.7.4.9 | mmp1034 | -
ATP:nucleoside-diphosphate phosphatransferase | ATP + dTDP <-> ADP + TTP | cytosol | 2.7.4.6 | mmp0283 | -
Cytosine aminohydrolase | H + H2O + Cytosine -> NH3 + Uracil | cytosol | 3.5.4.1 | mmp0869 | -
UMP:pyrophosphate phosphoribosyltransferase | Uracil + PRPP -> PPi + UMP | cytosol | 2.4.2.9 | mmp0680 | -
ATP:nucleoside-phosphate phosphotransferase | ATP + UMP -> ADP + UDP | cytosol | 2.7.4.14, 2.7.4.22, 2.7.4.4 | mmp0385 | -
Uracil hydro-lyase (adding D-ribose 5-phosphate) | ribose-5-phosphate + Uracil -> H2O + Pseudouridine_5'-phosphate | cytosol | 3.2.-.-, 4.2.1.70 | mmp0268 | -
ATP:nucleoside-diphosphate phosphatransferase | ATP + UDP <-> ADP + UTP | cytosol | 2.7.4.6 | mmp0283 | -
UTP:ammonia ligase(ADP-forming) | ATP + NH3 + UTP <-> 2 H + Phosphate + ADP + CTP | cytosol | 6.3.4.2 | mmp0893 | -
ATP:nucleoside-diphosphate phosphatransferase | ATP + CDP <-> ADP + CTP | cytosol | 2.7.4.6 | mmp0283 | -
Ribonucleotide reductase: CTP | Reduced thioredoxin + CTP -> Oxidized thioredoxin + H2O + dCTP | cytosol | 1.17.4.2 | mmp0227 | -
ATP:nucleoside-diphosphate phosphatransferase | ATP + dCDP <-> ADP + dCTP | cytosol | 2.7.4.6 | mmp0283 | -
TRDR | H + Oxidized thioredoxin + NADPH <-> Reduced thioredoxin + NADP | cytosol | 1.6.4.5, 1.8.1.9 | mmp0959 | -
Ribonucleotide reductase: UTP | Reduced thioredoxin + UTP -> Oxidized thioredoxin + H2O + dUTP | cytosol | 1.17.4.2 | mmp0227 | -
UTP:ammonia ligase(ADP-forming) | H2O + ATP + L-Glutamine + UTP -> 2 H + Phosphate + ADP + CTP + L-Glutamate | cytosol | 6.3.4.2 | mmp0893 | -
P1,P4-Bis(5'-nucleosyl)-tetraphosphate nucleotidohydrolase | H2O + UppppU -> UMP + UTP | cytosol | 3.6.1.17 | mmp0331 | -
ATP:CMP phosphotransferase | ATP + dCMP <-> ADP + dCDP | cytosol | 2.7.4.14, 2.7.4.25 | mmp0626 | -
(S)-Dihydroorotate:oxygen oxidoreductase | S-Dihydroorotate + O2 -> H2O2 + Orotate | cytosol | 1.3.3.1, 1.3.98.1 | mmp0439 and mmp0919 | -
Orotidine-5'-phosphate:pyrophosphate phosphoribosyltransferase | PRPP + Orotate -> PPi + Orotidylic_acid | cytosol | 2.4.2.10 | mmp79 or mmp1492 | -
Orotidine-5'-phosphate carboxy-lyase | H + Orotidylic_acid -> CO2 + UMP | cytosol | 4.1.1.23 | mmp0602 | -
ATP:CMP phosphotransferase | ATP + CMP <-> ADP + CDP | cytosol | 2.7.4.14, 2.7.4.25 | mmp0626 | -
5-Methylcytosine aminohydrolase | H + H2O + 5-Methylcytosine -> NH3 + Thymine | cytosol | 3.5.4.1 | mmp0869 | -
(S)-Dihydroorotate amidohydrolase | H2O + S-Dihydroorotate <-> H + N-Carbamoyl-L-aspartate | cytosol | 3.5.2.3 | mmp1009 | -
Carbon-dioxide:L-glutamine amido-ligase (ADP-forming, | H2O + 2 ATP + H2CO3 + L-Glutamine -> H + Phosphate + 2 ADP + L-Glutamate + Carbamoylphosphate | cytosol | 6.3.5.5 | mmp1589 and mmp1013 | -
Carbamoyl-phosphate:L-aspartate carbamoyltransferase | L-Aspartate + Carbamoylphosphate -> 2 H + Phosphate + N-Carbamoyl-L-aspartate | cytosol | 2.1.3.2 | mmp1104 or mmp1659 | -
ITP:cytidine 5'-phosphotransferase | ITP + Cytidine <-> CMP + IDP | cytosol | 2.7.1.48 | mmp0626 | -

Genes: mmp0283, mmp1104, mmp1659, mmp0602, mmp0869, mmp0331, mmp1075, mmp0626, mmp0893, mmp0680, mmp0227, mmp0268, mmp0439, mmp0919, mmp1034, mmp01379, mmp0986, mmp1009, mmp1589, mmp1013, mmp0959, mmp79, mmp1492, mmp0385

Subsystem: Pyrimidine metabolism